Generic genome-scale metabolic model of Homo sapiens (QuantitativeBiology/ai-hackathon-humangem): Transport reactions (part 17 of 23)
Organism: Homo sapiens
4018 reactions and 538 genes.

2758. transport of heneicosanoic acid (cytosol to extracellular) (MAR00311)
   ATP [cytosol] + H2O [cytosol] + heneicosanoic acid [cytosol] -> ADP [cytosol] + H+ [cytosol] + heneicosanoic acid [extracellular] + Pi [cytosol]

2759. transport of heneicosanoic acid (cytosol to extracellular) (MAR00308)
   heneicosanoic acid [extracellular] -> heneicosanoic acid [cytosol]
   Genes: SLC27A6 or FABP3 or SLC27A1 or CD36 or SLC27A3 or FABP2 or FABP1 or FABP7 or FABP5 or SLC27A4 or FABP6 or FABP4 or FABP12 or FABP9

2760. transport of lauric acid (cytosol to lysosome) (MAR09777)
   lauric acid [lysosome] -> lauric acid [cytosol]

2761. transport of lauric acid (cytosol to extracellular) (MAR00190)
   ATP [cytosol] + H2O [cytosol] + lauric acid [cytosol] -> ADP [cytosol] + H+ [cytosol] + lauric acid [extracellular] + Pi [cytosol]
   Genes: NAE1 or AP1G1 or CA5A
   Evidence: PMID 16858612

2762. transport of lauric acid (cytosol to extracellular) (MAR00187)
   lauric acid [extracellular] -> lauric acid [cytosol]
   Genes: SLC27A6 or FABP3 or SLC27A1 or CD36 or SLC27A3 or FABP2 or FABP1 or FABP7 or FABP5 or SLC27A4 or FABP6 or FABP4 or FABP12 or FABP9
   Evidence: PMID 12856180, 12883891, 11023036, 1554704, 18021224, 4553030, 793184, 8725559, 8781017, 12739169

2763. transport of lignocerate (cytosol to lysosome) (MAR09778)
   lignocerate [lysosome] -> lignocerate [cytosol]

2764. transport of lignocerate (cytosol to extracellular) (MAR00335)
   ATP [cytosol] + H2O [cytosol] + lignocerate [cytosol] -> ADP [cytosol] + H+ [cytosol] + lignocerate [extracellular] + Pi [cytosol]
   Evidence: PMID 16858612

2765. transport of lignocerate (cytosol to extracellular) (MAR00330)
   lignocerate [extracellular] -> lignocerate [cytosol]
   Genes: SLC27A6 or FABP3 or SLC27A1 or CD36 or SLC27A3 or FABP2 or FABP1 or FABP7 or FABP5 or SLC27A4 or FABP6 or FABP4 or FABP12 or FABP9
   Evidence: PMID 12856180, 12883891, 11023036, 1554704, 18021224, 4553030, 793184, 8725559, 8781017, 12739169

2766. transport of lignocerate (cytosol to extracellular) (MAR08946), EC 6.2.1.-
   lignocerate [extracellular] + Na+ [extracellular] -> lignocerate [cytosol] + Na+ [cytosol]
   Genes: SLC27A6 or SLC27A3 or SLC27A4

2767. Lignocerate Transport by FATP (MAR09894)
   ATP [cytosol] + CoA [cytosol] + lignocerate [extracellular] -> AMP [cytosol] + PPi [cytosol] + tetracosanoyl-CoA [cytosol]
   Genes: SLC27A1 or SLC27A2

2768. transport of tetracosanoyl-CoA (cytosol to peroxisome) (MAR03019)
   tetracosanoyl-CoA [cytosol] <-> tetracosanoyl-CoA [peroxisome]
   Genes: ABCD1

2769. transport of lignocericyl-CoA from cytosol to peroxisome (MAR06596)
   ATP [cytosol] + H2O [cytosol] + tetracosanoyl-CoA [cytosol] -> ADP [cytosol] + H+ [cytosol] + Pi [cytosol] + tetracosanoyl-CoA [peroxisome]
   Genes: ABCD1 and ABCD2
   Evidence: PMID 17039367, 11248239, 18854420

2770. transport of linoleate (cytosol to lysosome) (MAR09779)
   linoleate [lysosome] -> linoleate [cytosol]

2771. transport of linoleate (cytosol to extracellular) (MAR00399)
   ATP [cytosol] + H2O [cytosol] + linoleate [cytosol] -> ADP [cytosol] + H+ [cytosol] + linoleate [extracellular] + Pi [cytosol]
   Evidence: PMID 16858612

2772. transport of linoleate (cytosol to extracellular) (MAR00396)
   linoleate [extracellular] -> linoleate [cytosol]
   Genes: SLC27A6 or FABP3 or SLC27A1 or CD36 or SLC27A3 or FABP2 or FABP1 or FABP7 or FABP5 or SLC27A4 or FABP6 or FABP4 or FABP12 or FABP9
   Evidence: PMID 12883891, 12856180, 11023036, 1554704, 18021224, 4553030, 793184, 8725559, 8781017, 12739169

2773. Uptake of Linoleic Acid (MAR07152)
   ATP [cytosol] + CoA [cytosol] + linoleate [extracellular] -> AMP [cytosol] + linoleoyl-CoA [cytosol] + PPi [cytosol]
   Genes: SLC27A4
   Evidence: PMID 10518211, 20086080, 12856180, 26635907

2774. Transport Reaction (MAR02331), EC 2.3.1.15
   linoleoyl-CoA [cytosol] <-> linoleoyl-CoA [endoplasmic reticulum]
   Evidence: PMID 17466261

2775. transport of linoleoyl-CoA (cytosol to peroxisome) (MAR03013)
   ATP [cytosol] + H2O [cytosol] + linoleoyl-CoA [cytosol] -> ADP [cytosol] + H+ [cytosol] + linoleoyl-CoA [peroxisome] + Pi [cytosol]
   Genes: IDH3G or PDZD4 or ABCD1 or PNCK or SRPK3 or BCAP31
   Evidence: PMID 18619829

2776. transport of linolenate (cytosol to lysosome) (MAR09780)
   linolenate [lysosome] -> linolenate [cytosol]

2777. transport of margaric acid (cytosol to lysosome) (MAR09781)
   margaric acid [lysosome] -> margaric acid [cytosol]

2778. transport of margaric acid (cytosol to extracellular) (MAR00239)
   ATP [cytosol] + H2O [cytosol] + margaric acid [cytosol] -> ADP [cytosol] + H+ [cytosol] + margaric acid [extracellular] + Pi [cytosol]

2779. transport of margaric acid (cytosol to extracellular) (MAR00236)
   margaric acid [extracellular] -> margaric acid [cytosol]
   Genes: SLC27A6 or FABP3 or SLC27A1 or CD36 or SLC27A3 or FABP2 or FABP1 or FABP7 or FABP5 or SLC27A4 or FABP6 or FABP4 or FABP12 or FABP9

2780. transport of mead acid (cytosol to lysosome) (MAR09782)
   mead acid [lysosome] -> mead acid [cytosol]

2781. transport of mead acid (cytosol to extracellular) (MAR00307)
   ATP [cytosol] + H2O [cytosol] + mead acid [cytosol] -> ADP [cytosol] + H+ [cytosol] + mead acid [extracellular] + Pi [cytosol]

2782. transport of mead acid (cytosol to extracellular) (MAR00304)
   mead acid [extracellular] -> mead acid [cytosol]
   Genes: SLC27A6 or FABP3 or SLC27A1 or CD36 or SLC27A3 or FABP2 or FABP1 or FABP7 or FABP5 or SLC27A4 or FABP6 or FABP4 or FABP12 or FABP9

2783. transport of myristic acid (cytosol to lysosome) (MAR09783)
   myristic acid [lysosome] -> myristic acid [cytosol]

2784. transport of myristic acid (cytosol to extracellular) (MAR00198)
   ATP [cytosol] + H2O [cytosol] + myristic acid [cytosol] -> ADP [cytosol] + H+ [cytosol] + myristic acid [extracellular] + Pi [cytosol]
   Evidence: PMID 16858612

2785. transport of myristic acid (cytosol to extracellular) (MAR00195)
   myristic acid [extracellular] -> myristic acid [cytosol]
   Genes: SLC27A6 or FABP3 or SLC27A1 or CD36 or SLC27A3 or FABP2 or FABP1 or FABP7 or FABP5 or SLC27A4 or FABP6 or FABP4 or FABP12 or FABP9
   Evidence: PMID 12856180, 12883891, 11023036, 1554704, 18021224, 4553030, 793184, 8725559, 8781017, 12739169

2786. Uptake of Hexadecanoate (MAR08996)
   ATP [cytosol] + CoA [cytosol] + myristic acid [extracellular] -> AMP [cytosol] + myristoyl-CoA [cytosol] + PPi [cytosol]
   Evidence: PMID 10518211, 20086080, 12856180, 26635907

2787. transport of nervonic acid (cytosol to lysosome) (MAR09784)
   nervonic acid [lysosome] -> nervonic acid [cytosol]

2788. transport of nervonic acid (cytosol to extracellular) (MAR00339)
   ATP [cytosol] + H2O [cytosol] + nervonic acid [cytosol] -> ADP [cytosol] + H+ [cytosol] + nervonic acid [extracellular] + Pi [cytosol]

2789. transport of nervonic acid (cytosol to extracellular) (MAR00336)
   nervonic acid [extracellular] -> nervonic acid [cytosol]
   Genes: SLC27A6 or FABP3 or SLC27A1 or CD36 or SLC27A3 or FABP2 or FABP1 or FABP7 or FABP5 or SLC27A4 or FABP6 or FABP4 or FABP12 or FABP9

2790. transport of nervonic acid (cytosol to extracellular) (MAR08947), EC 6.2.1.-
   Na+ [extracellular] + nervonic acid [extracellular] -> Na+ [cytosol] + nervonic acid [cytosol]
   Genes: SLC27A6 or SLC27A1 or SLC27A3 or SLC27A4

2791. Transport of 15-Tetracosenoate, Diffusion (MAR11581)
   ATP [cytosol] + H2O [cytosol] + nervonic acid [extracellular] -> ADP [cytosol] + H+ [cytosol] + nervonic acid [cytosol] + Pi [cytosol]
   Genes: SLC27A5 or SLC27A6 or SLC27A1 or SLC27A2 or SLC27A3 or SLC27A4
   Evidence: PMID 16868315, 17901542, 16357361, 17495600

2792. transport of nonadecylic acid (cytosol to lysosome) (MAR09785)
   nonadecylic acid [lysosome] -> nonadecylic acid [cytosol]

2793. transport of nonadecylic acid (cytosol to extracellular) (MAR00281)
   ATP [cytosol] + H2O [cytosol] + nonadecylic acid [cytosol] -> ADP [cytosol] + H+ [cytosol] + nonadecylic acid [extracellular] + Pi [cytosol]
   Genes: ABCA1

2794. transport of nonadecylic acid (cytosol to extracellular) (MAR00278)
   nonadecylic acid [extracellular] -> nonadecylic acid [cytosol]
   Genes: SLC27A6 or FABP3 or SLC27A1 or CD36 or SLC27A3 or FABP2 or FABP1 or FABP7 or FABP5 or SLC27A4 or FABP6 or FABP4 or FABP12 or FABP9

2795. transport of oleate (cytosol to lysosome) (MAR09786)
   oleate [lysosome] -> oleate [cytosol]

2796. transport of oleate (cytosol to extracellular) (MAR00265)
   ATP [cytosol] + H2O [cytosol] + oleate [cytosol] -> ADP [cytosol] + H+ [cytosol] + oleate [extracellular] + Pi [cytosol]
   Genes: ABCA1
   Evidence: PMID 16858612

2797. transport of oleate (cytosol to extracellular) (MAR00262)
   oleate [extracellular] -> oleate [cytosol]
   Genes: SLC27A6 or FABP3 or SLC27A1 or CD36 or SLC27A3 or FABP2 or FABP1 or FABP7 or FABP5 or SLC27A4 or FABP6 or FABP4 or FABP12 or FABP9
   Evidence: PMID 12883891, 12856180, 11023036, 1554704, 18021224, 4553030, 793184, 8725559, 8781017, 12739169

2798. Uptake of Octadecenoate (MAR07156)
   ATP [cytosol] + CoA [cytosol] + oleate [extracellular] -> AMP [cytosol] + oleoyl-CoA [cytosol] + PPi [cytosol]
   Genes: SLC27A4
   Evidence: PMID 10518211, 20086080, 12856180, 26635907

2799. Fatty Acid Intracellular Transport (MAR01562)
   oleoyl-CoA [cytosol] <-> oleoyl-CoA [peroxisome]

2800. Postulated Transport Reaction (MAR02377), EC 2.3.1.86
   oleoyl-CoA [cytosol] <-> oleoyl-CoA [mitochondria]

2801. transport of oleate (cytosol to extracellular) (MAR08940), EC 6.2.1.-
   Na+ [extracellular] + oleate [extracellular] -> Na+ [cytosol] + oleate [cytosol]
   Genes: SLC27A6 or SLC27A1 or SLC27A3 or SLC27A4

2802. transport of omega-3-arachidonic acid (cytosol to lysosome) (MAR09787)
   omega-3-arachidonic acid [lysosome] -> omega-3-arachidonic acid [cytosol]

2803. transport of omega-3-arachidonic acid (cytosol to extracellular) (MAR00359)
   ATP [cytosol] + H2O [cytosol] + omega-3-arachidonic acid [cytosol] -> ADP [cytosol] + H+ [cytosol] + omega-3-arachidonic acid [extracellular] + Pi [cytosol]

2804. transport of omega-3-arachidonic acid (cytosol to extracellular) (MAR00356)
   omega-3-arachidonic acid [extracellular] -> omega-3-arachidonic acid [cytosol]
   Genes: SLC27A6 or FABP3 or SLC27A1 or CD36 or SLC27A3 or FABP2 or FABP1 or FABP7 or FABP5 or SLC27A4 or FABP6 or FABP4 or FABP12 or FABP9

2805. transport of palmitate (cytosol to lysosome) (MAR09788)
   palmitate [lysosome] -> palmitate [cytosol]

2806. transport of palmitolate (cytosol to lysosome) (MAR09789)
   palmitolate [lysosome] -> palmitolate [cytosol]

2807. transport of pentadecylic acid (cytosol to lysosome) (MAR09790)
   pentadecylic acid [lysosome] -> pentadecylic acid [cytosol]

2808. transport of pentadecylic acid (cytosol to extracellular) (MAR00215)
   ATP [cytosol] + H2O [cytosol] + pentadecylic acid [cytosol] -> ADP [cytosol] + H+ [cytosol] + pentadecylic acid [extracellular] + Pi [cytosol]

2809. transport of pentadecylic acid (cytosol to extracellular) (MAR00212)
   pentadecylic acid [extracellular] -> pentadecylic acid [cytosol]
   Genes: SLC27A6 or FABP3 or SLC27A1 or CD36 or SLC27A3 or FABP2 or FABP1 or FABP7 or FABP5 or SLC27A4 or FABP6 or FABP4 or FABP12 or FABP9

2810. transport of physeteric acid (cytosol to lysosome) (MAR09791)
   physeteric acid [lysosome] -> physeteric acid [cytosol]

2811. transport of physeteric acid (cytosol to extracellular) (MAR00211)
   ATP [cytosol] + H2O [cytosol] + physeteric acid [cytosol] -> ADP [cytosol] + H+ [cytosol] + physeteric acid [extracellular] + Pi [cytosol]
   Genes: ABCA1

2812. transport of physeteric acid (cytosol to extracellular) (MAR00208)
   physeteric acid [extracellular] -> physeteric acid [cytosol]
   Genes: SLC27A6 or FABP3 or SLC27A1 or CD36 or SLC27A3 or FABP2 or FABP1 or FABP7 or FABP5 or SLC27A4 or FABP6 or FABP4 or FABP12 or FABP9

2813. transport of stearate (cytosol to lysosome) (MAR09792)
   stearate [lysosome] -> stearate [cytosol]

2814. transport of stearate (cytosol to extracellular) (MAR00253)
   ATP [cytosol] + H2O [cytosol] + stearate [cytosol] -> ADP [cytosol] + H+ [cytosol] + Pi [cytosol] + stearate [extracellular]
   Genes: ABCA1
   Evidence: PMID 16858612

2815. transport of stearate (cytosol to extracellular) (MAR00248)
   stearate [extracellular] -> stearate [cytosol]
   Genes: SLC27A6 or FABP3 or SLC27A1 or CD36 or SLC27A3 or FABP2 or FABP1 or FABP7 or FABP5 or SLC27A4 or FABP6 or FABP4 or FABP12 or FABP9
   Evidence: PMID 12883891, 12856180, 11023036, 1554704, 18021224, 4553030, 793184, 8725559, 8781017, 12739169

2816. transport of stearate (cytosol to extracellular) (MAR08941), EC 6.2.1.-
   Na+ [extracellular] + stearate [extracellular] -> Na+ [cytosol] + stearate [cytosol]
   Genes: SLC27A1 or SLC27A3 or SLC27A4

2817. Uptake of Octadecanoate (N-C18:0) (MAR08983)
   ATP [cytosol] + CoA [cytosol] + stearate [extracellular] -> AMP [cytosol] + PPi [cytosol] + stearoyl-CoA [cytosol]
   Evidence: PMID 10518211, 20086080, 12856180, 26635907

2818. Fatty Acid Intracellular Transport (MAR01719), EC 2.4.3.7
   stearoyl-CoA [cytosol] <-> stearoyl-CoA [peroxisome]

2819. transport of stearoyl-CoA from cytosol to peroxisomes (MAR06812)
   ATP [cytosol] + H2O [cytosol] + stearoyl-CoA [cytosol] -> ADP [cytosol] + H+ [cytosol] + Pi [cytosol] + stearoyl-CoA [peroxisome]
   Genes: ABCD1
   Evidence: PMID 10856709, 9063439, 11257506

2820. transport of stearidonic acid (cytosol to lysosome) (MAR09793)
   stearidonic acid [lysosome] -> stearidonic acid [cytosol]
   Genes: SLC27A5

2821. transport of stearidonic acid (cytosol to extracellular) (MAR00355)
   ATP [cytosol] + H2O [cytosol] + stearidonic acid [cytosol] -> ADP [cytosol] + H+ [cytosol] + Pi [cytosol] + stearidonic acid [extracellular]

2822. transport of stearidonic acid (cytosol to extracellular) (MAR00352)
   stearidonic acid [extracellular] -> stearidonic acid [cytosol]
   Genes: SLC27A6 or FABP3 or SLC27A1 or CD36 or SLC27A3 or FABP2 or FABP1 or FABP7 or FABP5 or SLC27A4 or FABP6 or FABP4 or FABP12 or FABP9

2823. transport of tricosanoic acid (cytosol to lysosome) (MAR09794)
   tricosanoic acid [lysosome] -> tricosanoic acid [cytosol]

2824. transport of tricosanoic acid (cytosol to extracellular) (MAR00329)
   ATP [cytosol] + H2O [cytosol] + tricosanoic acid [cytosol] -> ADP [cytosol] + H+ [cytosol] + Pi [cytosol] + tricosanoic acid [extracellular]
   Genes: ABCA1

2825. transport of tricosanoic acid (cytosol to extracellular) (MAR00326)
   tricosanoic acid [extracellular] -> tricosanoic acid [cytosol]
   Genes: SLC27A6 or FABP3 or SLC27A1 or CD36 or SLC27A3 or FABP2 or FABP1 or FABP7 or FABP5 or SLC27A4 or FABP6 or FABP4 or FABP12 or FABP9

2826. transport of tridecylic acid (cytosol to lysosome) (MAR09795)
   tridecylic acid [lysosome] -> tridecylic acid [cytosol]

2827. transport of tridecylic acid (cytosol to extracellular) (MAR00194)
   ATP [cytosol] + H2O [cytosol] + tridecylic acid [cytosol] -> ADP [cytosol] + H+ [cytosol] + Pi [cytosol] + tridecylic acid [extracellular]
   Genes: ABCA1

2828. transport of tridecylic acid (cytosol to extracellular) (MAR00191)
   tridecylic acid [extracellular] -> tridecylic acid [cytosol]
   Genes: SLC27A6 or FABP3 or SLC27A1 or CD36 or SLC27A3 or FABP2 or FABP1 or FABP7 or FABP5 or SLC27A4 or FABP6 or FABP4 or FABP12 or FABP9

2829. transport of ximenic acid (cytosol to lysosome) (MAR09796)
   ximenic acid [lysosome] -> ximenic acid [cytosol]

2830. transport of ximenic acid (cytosol to extracellular) (MAR00347)
   ATP [cytosol] + H2O [cytosol] + ximenic acid [cytosol] -> ADP [cytosol] + H+ [cytosol] + Pi [cytosol] + ximenic acid [extracellular]

2831. transport of ximenic acid (cytosol to extracellular) (MAR00344)
   ximenic acid [extracellular] -> ximenic acid [cytosol]
   Genes: SLC27A6 or FABP3 or SLC27A1 or CD36 or SLC27A3 or FABP2 or FABP1 or FABP7 or FABP5 or SLC27A4 or FABP6 or FABP4 or FABP12 or FABP9

2832. Transport of 2-Phospho-D-Glycerate (MAR09820)
   2-phospho-D-glycerate [extracellular] <-> 2-phospho-D-glycerate [cytosol]

2833. Transport of Choline Phosphate (MAR09822)
   phosphocholine [extracellular] <-> phosphocholine [cytosol]

2834. transport of phosphocholine (cytosol to Golgi apparatus) (MAR08243)
   phosphocholine [cytosol] <-> phosphocholine [Golgi apparatus]

2835. transport of phosphocholine (cytosol to lysosome) (MAR08244)
   phosphocholine [cytosol] <-> phosphocholine [lysosome]

2836. Choline Phosphate Intracellular Transport (MAR12097)
   phosphocholine [cytosol] <-> phosphocholine [nucleus]

2837. Transport of Cystine (MAR09823)
   L-cystathionine [extracellular] <-> L-cystathionine [cytosol]

2838. transport of L-cystathionine (cytosol to mitochondria) (MAR03921)
   L-cystathionine [cytosol] <-> L-cystathionine [mitochondria]

2839. Transport of Dihydroxyacetone Phosphate (MAR09825)
   DHAP [extracellular] <-> DHAP [cytosol]

2840. transport of DHAP (cytosol to peroxisome) (MAR04393)
   DHAP [cytosol] <-> DHAP [peroxisome]
   Genes: PXMP2
   Evidence: PMID 17045662, 19352492
   Note: PXMP2 forms a non-selective pore in the peroxisomal membrane; Pxmp2-/- mice keep part of this permeability (PMID:19352492)

2841. Transport of Dimethylglycine (MAR09826)
   dimethylglycine [extracellular] <-> dimethylglycine [cytosol]

2842. transport of dimethylglycine (cytosol to mitochondria) (MAR08438)
   dimethylglycine [cytosol] <-> dimethylglycine [mitochondria]

2843. Transport of Fumarate (MAR09828)
   fumarate [extracellular] <-> fumarate [cytosol]

2844. transport of fumarate (cytosol to mitochondria) (MAR03971)
   fumarate [cytosol] + Pi [mitochondria] -> fumarate [mitochondria] + Pi [cytosol]
   Genes: SLC25A10

2845. Transport of Glycerophosphocholine (MAR09829)
   sn-glycerol-3-PC [extracellular] <-> sn-glycerol-3-PC [cytosol]

2846. Transport of D-Glucuronate (MAR09830)
   glucuronate [extracellular] <-> glucuronate [cytosol]

2847. transport of glucuronate (cytosol to endoplasmic reticulum) (MAR08886)
   glucuronate [cytosol] -> glucuronate [endoplasmic reticulum]

2848. transport of glucuronate (cytosol to lysosome) (MAR08887)
   glucuronate [cytosol] + H+ [cytosol] <-> glucuronate [lysosome] + H+ [lysosome]
   Genes: SLC17A5

2849. Transport of Xanthine (MAR09833)
   xanthine [extracellular] <-> xanthine [cytosol]

2850. transport of xanthine (cytosol to peroxisome) (MAR04647)
   xanthine [cytosol] <-> xanthine [peroxisome]
   Genes: PXMP2
   Evidence: PMID 19352492
   Note: PXMP2 forms a non-selective pore in the peroxisomal membrane; Pxmp2-/- mice keep part of this permeability (PMID:19352492)

2851. Transport of XMP (MAR09834)
   xanthosine-5-phosphate [extracellular] <-> xanthosine-5-phosphate [cytosol]

2852. Transport of Xanthosine (MAR09835)
   xanthosine [extracellular] <-> xanthosine [cytosol]

2853. Transport of 3-Phospho-D-Glycerate (MAR09836)
   3-phospho-D-glycerate [extracellular] <-> 3-phospho-D-glycerate [cytosol]

2854. transport of 3-phospho-D-glycerate (cytosol to mitochondria) (MAR04367)
   3-phospho-D-glycerate [cytosol] <-> 3-phospho-D-glycerate [mitochondria]
   Evidence: PMID 4358819

2855. Transport of UDP-Glucuronate (MAR09837)
   UDP-glucuronate [extracellular] <-> UDP-glucuronate [cytosol]

2856. hyaluronan synthase (UDP-glucuronate) (MAR07568), EC 2.4.1.212
   UDP-glucuronate [cytosol] + UDP-N-acetylglucosamine [cytosol] -> 2 H+ [cytosol] + hyaluronan biosynthesis, precursor 1 [extracellular] + 2 UDP [cytosol]
   Genes: HAS3 or HAS1 or HAS2

2857. hyaluronan synthase (hyaluronan biosynthesis, precursor 1) (MAR07569), EC 2.4.1.212
   hyaluronan biosynthesis, precursor 1 [extracellular] + UDP-glucuronate [cytosol] + UDP-N-acetylglucosamine [cytosol] -> 2 H+ [cytosol] + hyaluronate [extracellular] + 2 UDP [cytosol]
   Genes: HAS3 or HAS1 or HAS2

2858. transport of hyaluronate (extracellular to lysosome) (MAR07570)
   hyaluronate [extracellular] -> hyaluronate [lysosome]

2859. Transport of Glycerophosphoric Acid (MAR09839)
   sn-glycerol-3-phosphate [extracellular] <-> sn-glycerol-3-phosphate [cytosol]

2860. transport of sn-glycerol-3-phosphate (cytosol to peroxisome) (MAR05414)
   sn-glycerol-3-phosphate [cytosol] <-> sn-glycerol-3-phosphate [peroxisome]
   Genes: PXMP2
   Evidence: PMID 17045662, 19352492
   Note: PXMP2 forms a non-selective pore in the peroxisomal membrane; Pxmp2-/- mice keep part of this permeability (PMID:19352492)

2861. transport of sn-glycerol-3-phosphate (cytosol to mitochondria) (MAR06389)
   Pi [mitochondria] + sn-glycerol-3-phosphate [cytosol] -> Pi [cytosol] + sn-glycerol-3-phosphate [mitochondria]
   Evidence: PMID 12811562

2862. transport of sn-glycerol-3-phosphate (cytosol to mitochondria) (MAR08891)
   sn-glycerol-3-phosphate [cytosol] -> sn-glycerol-3-phosphate [mitochondria]

2863. Formation of Glycerol-3-Phosphate (MAR09958), EC 3.1.1.4
   Glycerol 2-Phosphate <-> sn-glycerol-3-phosphate  (cytosol)
   Evidence: PMID 182119, 3829393

2864. Transport of Nicotinate D-Ribonucleotide (MAR09840)
   nicotinate ribonucleotide [extracellular] <-> nicotinate ribonucleotide [cytosol]

2865. transport of nicotinate ribonucleotide (cytosol to nucleus) (MAR04275)
   nicotinate ribonucleotide [cytosol] <-> nicotinate ribonucleotide [nucleus]

2866. Transport of Orotidylic Acid (MAR09841)
   orotidine-5-phosphate [extracellular] <-> orotidine-5-phosphate [cytosol]

2867. Heme Transport by ABCg2 (MAR09899)
   ATP [cytosol] + H2O [cytosol] + heme [cytosol] -> ADP [cytosol] + H+ [cytosol] + heme [extracellular] + Pi [cytosol]
   Genes: ABCG2

2868. Bile Acid Transport by ABCa8 (MAR09906)
   ATP [cytosol] + H2O [cytosol] + taurocholate [extracellular] -> ADP [cytosol] + H+ [cytosol] + Pi [cytosol] + taurocholate [cytosol]
   Genes: ABCA8

2869. Transport of L-Arginosuccinic Acid (MAR09911)
   argininosuccinate [cytosol] -> argininosuccinate [extracellular]

2870. Transport of O-Propanoylcarnitine (MAR09913)
   Na+ [cytosol] + O-propanoylcarnitine [cytosol] -> Na+ [extracellular] + O-propanoylcarnitine [extracellular]
   Genes: SLC22A5

2871. Transport of O-Propanoylcarnitine, Sodium Symport (MAR10367)
   O-propanoylcarnitine [cytosol] <-> O-propanoylcarnitine [extracellular]

2872. Transport of Azelaic Acid (C08261, Azelate), Extracellular (MAR09929)
   azelaic acid [cytosol] <-> azelaic acid [extracellular]

2873. Secretion of 3-Methyl-Thio-Propionate (MAR09955), EC 3.1.1.3
   3-Methyl-Thio-Propionate [cytosol] -> 3-Methyl-Thio-Propionate [extracellular]
   Evidence: PMID 3899101, 3085650, 1770796, 3689352

2874. Transport of Elaidic Carnitine, Sodium Symport (MAR09957), EC 3.1.1.4
   (9E)-octadecenoylcarnitine [cytosol] + Na+ [cytosol] <-> (9E)-octadecenoylcarnitine [extracellular] + Na+ [extracellular]

2875. Transport of Elaidic Carnitine by Diffusion (MAR10178)
   (9E)-octadecenoylcarnitine [cytosol] <-> (9E)-octadecenoylcarnitine [extracellular]

2876. Transport of Phenyl Lactate (MAR09960), EC 3.1.1.4
   H+ [cytosol] + Phenyllactate [cytosol] <-> H+ [extracellular] + Phenyllactate [extracellular]

2877. Transport of 21-Hydroxypregnenolone, Active Transport (MAR09965), EC 3.1.1.4
   21-hydroxypregnenolone [cytosol] + ATP [cytosol] + H2O [cytosol] -> 21-hydroxypregnenolone [extracellular] + ADP [cytosol] + H+ [cytosol] + Pi [cytosol]

2878. Transport of 21-Hydroxypregnenolone, Diffusion (MAR09966), EC 3.1.1.4
   21-hydroxypregnenolone [cytosol] <-> 21-hydroxypregnenolone [extracellular]

2879. Transport of 3- (4-Hydroxyphenyl)Lactate (MAR09968), EC 3.1.1.4
   4-hydroxyphenyllactate [cytosol] + H+ [cytosol] <-> 4-hydroxyphenyllactate [extracellular] + H+ [extracellular]

2880. transport of 3-(3-Hydroxy-Phenyl)Propionate Hydroxy... (cytosol to extracellular) (MAR09970), EC 3.1.1.4
   3-(3-Hydroxy-Phenyl)Propionate Hydroxy Derivative Glucuronide [cytosol] <-> 3-(3-Hydroxy-Phenyl)Propionate Hydroxy Derivative Glucuronide [extracellular]
   Evidence: PMID 11375750

2881. Transpot of 3-Hydroxypropionate (MAR09972), EC 3.1.1.4
   hydracrylate [cytosol] <-> hydracrylate [extracellular]

2882. Transport of 3-Methoxytyramine, Diffusion (MAR09976), EC 3.1.1.4
   3-methoxytyramine [cytosol] <-> 3-methoxytyramine [extracellular]

2883. Transport of 3-Ureidoisobutyrate, Diffusion (MAR09977), EC 3.1.1.4
   3-ureidoisobutyrate [cytosol] <-> 3-ureidoisobutyrate [extracellular]

2884. Diffusion of 4-Acetamidobutanoate (MAR09978), EC 3.1.1.4
   4-acetamidobutanoate [extracellular] <-> 4-acetamidobutanoate [cytosol]

2885. Transport of 4- (Trimethylammonio)Butanoate, Sodium Symport (MAR09979), EC 3.1.1.4
   gamma-butyrobetaine [cytosol] + Na+ [cytosol] <-> gamma-butyrobetaine [extracellular] + Na+ [extracellular]

2886. Transport of 4- (Trimethylammonio)Butanoate, Proton Symport (MAR09980), EC 3.1.1.4
   gamma-butyrobetaine [cytosol] + H+ [cytosol] <-> gamma-butyrobetaine [extracellular] + H+ [extracellular]

2887. Transport of 5, 6-Dihydrouracil, Sodium Symport (MAR09983), EC 3.1.1.4
   5,6-Dihydrouracil [cytosol] + Na+ [cytosol] <-> 5,6-Dihydrouracil [extracellular] + Na+ [extracellular]

2888. Transport of 5, 6-Dihydrouracil, Diffusion (MAR09984), EC 3.1.1.4
   5,6-Dihydrouracil [cytosol] <-> 5,6-Dihydrouracil [extracellular]

2889. Transport of 5(S)-HPETE, Active Transport (MAR09986), EC 3.1.1.4
   5(S)-HPETE [cytosol] + ATP [cytosol] + H2O [cytosol] -> 5(S)-HPETE [extracellular] + ADP [cytosol] + H+ [cytosol] + Pi [cytosol]
   Evidence: PMID 9831619, 5555776, 23104810

2890. Transport of 5(S)-HPETE, Diffusion (MAR09987), EC 3.1.1.4
   5(S)-HPETE [cytosol] <-> 5(S)-HPETE [extracellular]

2891. D-Arabitol Transport via Diffusion (MAR09990), EC 3.1.1.4
   D-Arabitol [extracellular] <-> D-Arabitol [cytosol]

2892. D-Arabitol Transport in via Proton Symporter (MAR09991), EC 3.1.1.4
   H+ [extracellular] + D-Arabitol [extracellular] <-> H+ [cytosol] + D-Arabitol [cytosol]

2893. Transport of N-Acetyl-L-Glutamate, Diffusion (MAR09993), EC 3.1.1.4
   N-acetyl-L-glutamate [cytosol] <-> N-acetyl-L-glutamate [extracellular]

2894. Intra-Cellular Transport of Acetyl-Glycine (MAR09994), EC 3.1.1.4
   Acetyl-Glycine [mitochondria] <-> Acetyl-Glycine [cytosol]
   Evidence: PMID 24816252

2895. Extracellular Transport of Acetyl-Glycine (MAR09995), EC 3.1.1.4
   Acetyl-Glycine [cytosol] <-> Acetyl-Glycine [extracellular]
   Evidence: PMID 24816252

2896. Intracellular Transport of Acetyl-Lysine (MAR09997), EC 3.1.1.4
   Acetyl-L-Lysine [mitochondria] <-> Acetyl-L-Lysine [cytosol]

2897. Transport of Acetyl-Lysine, Extracellular (MAR09996), EC 3.1.1.4
   Acetyl-L-Lysine [cytosol] <-> Acetyl-L-Lysine [extracellular]

2898. Diffusion of N(2)-Acetyl-L-Ornithine (MAR09998), EC 3.1.1.4
   N-acetylornithine [cytosol] <-> N-acetylornithine [extracellular]

2899. Intra-Cellular Transport of Acetyl-Threonine (MAR09999), EC 3.1.1.4
   Acetyl-Threonine [mitochondria] <-> Acetyl-Threonine [cytosol]
   Evidence: PMID 24816252

2900. Extracellular Transport of Acetyl-Threonine (MAR10000), EC 3.1.1.4
   Acetyl-Threonine [cytosol] <-> Acetyl-Threonine [extracellular]
   Evidence: PMID 24816252

2901. Transport of adipic acid, Diffusion (MAR10001), EC 3.1.1.4
   adipic acid [cytosol] <-> adipic acid [extracellular]
   Evidence: PMID 20086080, 16829065, 19801636, 10446294

2902. Secretion of 2-hydroxyadipic acid (MAR10002), EC 3.1.1.4
   2-hydroxyadipic acid [cytosol] <-> 2-hydroxyadipic acid [extracellular]

2903. Transport of Allantoin (MAR10003), EC 3.1.1.4
   allantoin [cytosol] <-> allantoin [extracellular]

2904. Transport of S-Adenosyl-L-Methionine, Paracellular Transport (MAR10004), EC 3.1.1.4
   SAM [cytosol] <-> SAM [extracellular]
   Evidence: PMID 15901349

2905. Secretion of 19-Hydroxyandrost-4-Ene-3, 17-Dione (MAR10005), EC 3.1.2.2
   19-Hydroxyandrost-4-Ene-3,17-Dione [cytosol] <-> 19-Hydroxyandrost-4-Ene-3,17-Dione [extracellular]

2906. Transport of Biliverdin (MAR10006), EC 3.1.2.2
   biliverdin [cytosol] + Na+ [cytosol] <-> biliverdin [extracellular] + Na+ [extracellular]

2907. (S)-2-Aminobutanoate (MAR10007), EC 3.1.2.2
   (S)-2-aminobutanoate [cytosol] <-> (S)-2-aminobutanoate [extracellular]

2908. Transport of N-Acetylmethionine, Extracellular (MAR10008), EC 3.1.4.2
   Na+ [cytosol] + N-acetylmethionine [cytosol] <-> Na+ [extracellular] + N-acetylmethionine [extracellular]
   Genes: SLC13A3
   Evidence: PMID 15337171, 21554324

2909. Transport of N-Acetylmethionine, Intracellular (MAR10009), EC 3.5.1.17
   N-acetylmethionine [cytosol] <-> N-acetylmethionine [mitochondria]
   Evidence: PMID 15337171, 21554324

2910. Transport of Lithocholate, Intracellular (MAR10012)
   lithocholate [endoplasmic reticulum] <-> lithocholate [cytosol]

2911. Transport of Lithocholate, Active Transport (MAR10010), EC 6.3.2.11
   ATP [cytosol] + H2O [cytosol] + lithocholate [cytosol] -> ADP [cytosol] + H+ [cytosol] + lithocholate [extracellular] + Pi [cytosol]
   Genes: ABCB11 or ABCC3 or ABCC11
   Evidence: PMID 19498215

2912. Transport of Lithocholate, Sodium Symport (MAR10011)
   lithocholate [cytosol] + Na+ [cytosol] <-> lithocholate [extracellular] + Na+ [extracellular]
   Genes: SLC10A1
   Evidence: PMID 19498215

2913. Transport of Lithocholate, Intracellular (MAR10013)
   lithocholate [peroxisome] <-> lithocholate [cytosol]

2914. Transport of Deoxycholate (MAR10014)
   3alpha,12alpha-dihydroxy-5beta-cholanate [cytosol] + ATP [cytosol] + H2O [cytosol] -> 3alpha,12alpha-dihydroxy-5beta-cholanate [extracellular] + ADP [cytosol] + H+ [cytosol] + Pi [cytosol]
   Genes: ABCB11 or ABCC3 or ABCC11

2915. Transport of 13(S)-HPODE, Active (MAR10016)
   13(S)-HPODE [cytosol] + ATP [cytosol] + H2O [cytosol] -> 13(S)-HPODE [extracellular] + ADP [cytosol] + H+ [cytosol] + Pi [cytosol]
   Evidence: PMID 9831619, 5555776, 23104810

2916. Transport of 13(S)-HPODE, Diffusion (MAR10017)
   13(S)-HPODE [cytosol] <-> 13(S)-HPODE [extracellular]

2917. Transport of 5(S)-HETE, Active Transport (MAR10018)
   5(S)-HETE [cytosol] + ATP [cytosol] + H2O [cytosol] -> 5(S)-HETE [extracellular] + ADP [cytosol] + H+ [cytosol] + Pi [cytosol]
   Evidence: PMID 9831619, 5555776, 23104810

2918. Transport of 5(S)-HETE, Diffusion (MAR10019)
   5(S)-HETE [cytosol] <-> 5(S)-HETE [extracellular]

2919. Transport of Taurodeoxycholate (MAR10020)
   ATP [cytosol] + H2O [cytosol] + taurodeoxycholate [cytosol] -> ADP [cytosol] + H+ [cytosol] + Pi [cytosol] + taurodeoxycholate [extracellular]
   Genes: ABCB11 or ABCC3 or ABCC11

2920. transport of biomass (cytosol to extracellular) (MAR10023)
   biomass [cytosol] -> biomass [extracellular]

2921. Transport of Prostaglandin A2, Intracellular (MAR10032)
   prostaglandin A2 [mitochondria] <-> prostaglandin A2 [cytosol]

2922. Transport of Prostaglandin A2, Intracellular (MAR10133)
   prostaglandin A2 [endoplasmic reticulum] <-> prostaglandin A2 [cytosol]

2923. acyl-CoA pool transport (Cytosol to Peroxisome) (MAR10040)
   acyl-CoA pool [cytosol] <-> acyl-CoA pool [peroxisome]

2924. TAG-chylomicron pool transport (Cytosol to Extracellular) (MAR10042)
   TAG-chylomicron pool [cytosol] -> TAG-chylomicron pool [extracellular]

2925. TAG-chylomicron pool transport (Cytosol to Lysosome) (MAR10043)
   TAG-chylomicron pool [cytosol] <-> TAG-chylomicron pool [lysosome]

2926. 1,2-diacylglycerol-LD-PC pool transport(Cytosol to Golgi apparatus) (MAR10044)
   1,2-diacylglycerol-LD-PC pool [cytosol] <-> 1,2-diacylglycerol-LD-PC pool [Golgi apparatus]

2927. transport of 1,2-diacylglycerol-LD-PC pool (cytosol to nucleus) (MAR10045)
   1,2-diacylglycerol-LD-PC pool [cytosol] <-> 1,2-diacylglycerol-LD-PC pool [nucleus]
   Evidence: PMID 29937227, 32530796
   Note: Lipid with no transporter: the outer nuclear membrane is continuous with the ER and joins the inner nuclear membrane at the nuclear pores, so the lipid reaches the nuclear envelope and inner nuclear membrane by lateral diffusion in this continuous membrane (PMID:29937227, PMID:32530796).

2928. 1,2-diacylglycerol-LD-PC pool transport(Cytosol to Extracellular) (MAR10046)
   1,2-diacylglycerol-LD-PC pool [cytosol] -> 1,2-diacylglycerol-LD-PC pool [extracellular]

2929. transport of 1,2-diacylglycerol-LD-PI pool (cytosol to nucleus) (MAR10048)
   1,2-diacylglycerol-LD-PI pool [cytosol] <-> 1,2-diacylglycerol-LD-PI pool [nucleus]
   Evidence: PMID 29937227, 32530796
   Note: Lipid with no transporter: the outer nuclear membrane is continuous with the ER and joins the inner nuclear membrane at the nuclear pores, so the lipid reaches the nuclear envelope and inner nuclear membrane by lateral diffusion in this continuous membrane (PMID:29937227, PMID:32530796).

2930. CDP-diacylglycerol-CL pool transport(Cytosol to Mitochondria) (MAR10049)
   CDP-diacylglycerol-CL pool [cytosol] <-> CDP-diacylglycerol-CL pool [mitochondria]

2931. fatty acid-chylomicron pool transport(Cytosol to Extracellular) (MAR10050)
   fatty acid-chylomicron pool [cytosol] -> fatty acid-chylomicron pool [extracellular]

2932. fatty acid-VLDL pool transport(Cytosol to Extracellular) (MAR10051)
   fatty acid-VLDL pool [cytosol] -> fatty acid-VLDL pool [extracellular]

2933. phosphatidate-LD-PI pool transport(Cytosol to Mitochondria) (MAR10053)
   phosphatidate-LD-PI pool [cytosol] <-> phosphatidate-LD-PI pool [mitochondria]

2934. phosphatidate-LD-PI pool transport(Cytosol to Endoplasmic reticulum) (MAR10054)
   phosphatidate-LD-PI pool [cytosol] <-> phosphatidate-LD-PI pool [endoplasmic reticulum]

2935. phosphatidate-LD-PI pool transport (Cytosol to Golgi apparatus) (MAR10055)
   phosphatidate-LD-PI pool [cytosol] <-> phosphatidate-LD-PI pool [Golgi apparatus]

2936. phosphatidate-LD-PS pool transport (Cytosol to Endoplasmic reticulum) (MAR10056)
   phosphatidate-LD-PS pool [cytosol] <-> phosphatidate-LD-PS pool [endoplasmic reticulum]

2937. phosphatidate-LD-PS pool transport (Cytosol to Golgi apparatus) (MAR10057)
   phosphatidate-LD-PS pool [cytosol] <-> phosphatidate-LD-PS pool [Golgi apparatus]

2938. protein transport (Cytosol to Endoplasmic reticulum) (MAR10058)
   [protein] [cytosol] <-> [protein] [endoplasmic reticulum]

2939. N-formyl-L-glutamate transport (Cytosol to Extracellular) (MAR10059)
   N-formyl-L-glutamate [cytosol] -> N-formyl-L-glutamate [extracellular]

2940. transport of alpha-muricholic acid (cytosol to extracellular) (MAR10073)
   ATP [cytosol] + H2O [cytosol] + alpha-muricholic acid [cytosol] -> ADP [cytosol] + H+ [cytosol] + Pi [cytosol] + alpha-muricholic acid [extracellular]
   Genes: ABCB11 or ABCC3
   Evidence: PMID 2018466, 6861760

2941. transport of beta-muricholic acid (cytosol to extracellular) (MAR10075)
   ATP [cytosol] + H2O [cytosol] + beta-muricholic acid [cytosol] -> ADP [cytosol] + H+ [cytosol] + Pi [cytosol] + beta-muricholic acid [extracellular]
   Genes: ABCB11 or ABCC3
   Evidence: PMID 2018466, 6861760

2942. transport of tauro-alpha-muricholic acid (cytosol to extracellular) (MAR10079)
   ATP [cytosol] + H2O [cytosol] + tauro-alpha-muricholic acid [cytosol] -> ADP [cytosol] + H+ [cytosol] + Pi [cytosol] + tauro-alpha-muricholic acid [extracellular]
   Genes: ABCB11 or ABCC3
   Evidence: PMID 17404808, 19498215

2943. transport of taurodehydrocholic acid (cytosol to extracellular) (MAR10100)
   ATP [cytosol] + H2O [cytosol] + taurodehydrocholic acid [cytosol] -> ADP [cytosol] + H+ [cytosol] + Pi [cytosol] + taurodehydrocholic acid [extracellular]
   Genes: ABCB11 or ABCC3
   Evidence: PMID 17404808, 19498215

2944. transport of glycohyocholic acid (cytosol to extracellular) (MAR10102)
   ATP [cytosol] + H2O [cytosol] + glycohyocholic acid [cytosol] -> ADP [cytosol] + H+ [cytosol] + Pi [cytosol] + glycohyocholic acid [extracellular]
   Genes: ABCB11 or ABCC3
   Evidence: PMID 17404808, 19498215

2945. transport of murideoxycholic acid (cytosol to extracellular) (MAR10104)
   ATP [cytosol] + H2O [cytosol] + murideoxycholic acid [cytosol] -> ADP [cytosol] + H+ [cytosol] + Pi [cytosol] + murideoxycholic acid [extracellular]
   Genes: ABCB11 or ABCC3
   Evidence: PMID 17404808, 19498215

2946. transport of glycodehydrocholic acid (cytosol to extracellular) (MAR10109)
   ATP [cytosol] + H2O [cytosol] + glycodehydrocholic acid [cytosol] -> ADP [cytosol] + H+ [cytosol] + Pi [cytosol] + glycodehydrocholic acid [extracellular]
   Genes: ABCB11 or ABCC3
   Evidence: PMID 17404808, 19498215

2947. transport of tauro-beta-muricholic acid (cytosol to extracellular) (MAR10115)
   ATP [cytosol] + H2O [cytosol] + tauro-beta-muricholic acid [cytosol] -> ADP [cytosol] + H+ [cytosol] + Pi [cytosol] + tauro-beta-muricholic acid [extracellular]
   Genes: ABCB11 or ABCC3
   Evidence: PMID 17404808, 19498215

2948. transport of tauro-omega-muricholic acid (cytosol to extracellular) (MAR10117)
   ATP [cytosol] + H2O [cytosol] + tauro-omega-muricholic acid [cytosol] -> ADP [cytosol] + H+ [cytosol] + Pi [cytosol] + tauro-omega-muricholic acid [extracellular]
   Genes: ABCB11 or ABCC3
   Evidence: PMID 17404808, 19498215

2949. transport of glycohyodeoxycholic acid (cytosol to extracellular) (MAR10126)
   ATP [cytosol] + H2O [cytosol] + glycohyodeoxycholic acid [cytosol] -> ADP [cytosol] + H+ [cytosol] + Pi [cytosol] + glycohyodeoxycholic acid [extracellular]
   Genes: ABCB11 or ABCC3
   Evidence: PMID 17404808, 19498215

2950. Transport of Lipoxin A4, Proton Symport (MAR10136)
   H+ [cytosol] + lipoxin A4 [cytosol] <-> H+ [extracellular] + lipoxin A4 [extracellular]
   Evidence: PMID 7810593

2951. Transport of Lipoxin B4, Proton Symport (MAR10137)
   H+ [cytosol] + lipoxin B4 [cytosol] <-> H+ [extracellular] + lipoxin B4 [extracellular]
   Evidence: PMID 7810593